Path2Models BMID000000141664: Pantothenate and CoA biosynthesis
Organism: Ruminococcus albus (strain ATCC 27210 / DSM 20455 / JCM 14654 / NCDO 2250 / 7)
19 reactions and 17 genes.
The model assigns no subsystems; reactions are grouped by the KEGG pathway of their KEGG reaction, so a group may be only a fragment of its pathway. Arrows are two-way because the pipeline did not curate directions.

reaction | equation | compartment | EC | gene rule | PMID
pyruvate:pyruvate acetaldehydetransferase (decarboxylating) | H(+) + 2 pyruvate <=> CO(2) + 2-acetyllactate | intracellular | 2.2.1.6, 4.1.3.18 | Rumal_0494 or Rumal_0496 or Rumal_0605 | -
2,3-Dihydroxy-3-methylbutanoate:NADP+ oxidoreductase (isomerizing) | H(+) + 2-acetyllactate + NADPH <=> NADP(+) + 2,3-dihydroxy-3-methylbutanoate | intracellular | 1.1.1.86 | Rumal_0497 | -
2,3-Dihydroxy-3-methylbutanoate hydro-lyase | 2,3-dihydroxy-3-methylbutanoate <=> H2O + 3-methyl-2-oxobutanoate | intracellular | 4.2.1.9 | Rumal_2870 | -
L-Valine:2-oxoglutarate aminotransferase | 3-methyl-2-oxobutanoate + L-glutamate <=> L-valine zwitterion + 2-oxoglutarate | intracellular | 2.6.1.42, 2.6.1.6 | Rumal_2344 or Rumal_1017 | -
5,10-Methylenetetrahydrofolate:3-methyl-2-oxobutanoate hydroxymethyltransferase | (6R)-5,10-methylenetetrahydrofolate + H2O + 3-methyl-2-oxobutanoate <=> (6S)-5,6,7,8-tetrahydrofolate + 2-dehydropantoate | intracellular | 2.1.2.11 | Rumal_2533 | -
(R)-Pantoate:NADP+ 2-oxidoreductase | H(+) + NADPH + 2-dehydropantoate <=> NADP(+) + (R)-pantoate | intracellular | 1.1.1.169 | Rumal_0227 | -
(R)-Pantoate:beta-alanine ligase (AMP-forming) | H(+) + diphosphate(3-) + AMP + (R)-pantothenate <=> beta-alanine zwitterion + ATP + (R)-pantoate | intracellular | 6.3.2.1 | Rumal_2534 | -
L-aspartate 1-carboxy-lyase (beta-alanine-forming) | H(+) + L-aspartate(1-) <=> CO(2) + beta-alanine zwitterion | intracellular | 4.1.1.11, 4.1.1.15 | Rumal_2535 | -
Pantothenate amidohydrolase | H2O + (R)-pantothenate <=> beta-alanine zwitterion + (R)-pantoate | intracellular | 3.5.1.22 | Rumal_2534 | -
N-[(R)-4'-Phosphopantothenoyl]-L-cysteine carboxy-lyase | H(+) + N-[(R)-4-phosphonatopantothenoyl]-L-cysteinate <=> CO(2) + D-pantetheine 4'-phosphate | intracellular | 4.1.1.36 | Rumal_1007 | -
ATP:pantothenate 4'-phosphotransferase | H(+) + D-pantetheine 4'-phosphate + ADP <=> pantetheine + ATP | intracellular | 2.7.1.33, 2.7.1.34 | Rumal_1309 | -
ATP:pantetheine-4'-phosphate adenylyltransferase | H(+) + ATP + D-pantetheine 4'-phosphate <=> diphosphate(3-) + 3'-dephospho-CoA(2-) | intracellular | 2.7.7.3 | Rumal_3713 | -
ATP:dephospho-CoA 3'-phosphotransferase | H(+) + CoA + ADP <=> ATP + 3'-dephospho-CoA(2-) | intracellular | 2.7.1.24 | Rumal_3969 | -
Dephospho-CoA nucleotidohydrolase | H2O + 3'-dephospho-CoA(2-) <=> 2 H(+) + AMP + D-pantetheine 4'-phosphate | intracellular | 3.6.1.9 | Rumal_3713 | -
(R)-4'-Phosphopantothenate:L-cysteine ligase | H(+) + diphosphate(3-) + AMP + N-[(R)-4-phosphonatopantothenoyl]-L-cysteinate <=> ATP + (R)-4'-phosphopantothenate + L-cysteine zwitterion | intracellular | 6.3.2.5 | Rumal_1007 | -
(R)-4'-Phosphopantothenate:L-cysteine ligase | (R)-4'-phosphopantothenate + L-cysteine zwitterion + CTP(3-) <=> H(+) + diphosphate(3-) + CMP + N-[(R)-4-phosphonatopantothenoyl]-L-cysteinate | intracellular | 6.3.2.5 | Rumal_1007 | -
ATP:pantothenate 4'-phosphotransferase | H(+) + N-[(R)-4-phosphonatopantothenoyl]-L-cysteinate + ADP <=> ATP + N-[(R)-pantothenoyl]-L-cysteinate | intracellular | 2.7.1.33 | Rumal_1309 | -
ATP:pantothenate 4'-phosphotransferase | H(+) + (R)-4'-phosphopantothenate + ADP <=> ATP + (R)-pantothenate | intracellular | 2.7.1.33 | Rumal_1309 | -
CoA:apo-[acyl-carrier-protein] pantetheinephosphotransferase | CoA + apo-[acyl-carrier protein] <=> adenosine 3',5'-bisphosphate + holo-[acyl-carrier protein] | intracellular | 2.7.8.-, 2.7.8.7 | Rumal_2807 or Rumal_0886 | -